AGORA2 Salmonella enterica subsp enterica serovar Enteritidis str 18569: Glutamate metabolism
Organism: Salmonella enterica subsp enterica serovar Enteritidis str 18569
12 reactions and 20 genes.

- D-Glutamate <-> 5-Oxo-D-proline + Water in the cytosol. D-Glutamate hydro-lyase (cyclizing), encoded by SEE18569_RS05530.
- D-Glutamate <-> L-glutamate in the cytosol. glutamate racemase (EC 5.1.1.3), encoded by 696867.3.2073.peg.
- 2-Oxoglutarate + L-alanine <-> L-glutamate + Pyruvate in the cytosol. L-Alanine Transaminase (EC 2.6.1.2), encoded by 696867.3.1691.peg.
- ATP + L-glutamate + proton <-> ADP + L-Glutamyl 1-phosphate in the cytosol. ATP:L-glutamate 1-phosphotransferase, encoded by SEE18569_RS03830 or WP_000111274.1.
- ATP + L-glutamate + Ammonium -> ADP + L-glutamine + proton + hydrogenphosphate in the cytosol. Glutamine Synthetase (EC 6.3.1.2), encoded by 696867.3.2212_18.peg.
- L-glutamine + Water -> L-glutamate + Ammonium in the cytosol. glutaminase (EC 1.4.1.13, 1.4.7.1, 3.5.1.2, 3.5.1.38, 4.3.3.6, 6.3.4.2, 6.3.5.2, 6.3.5.4, 6.3.5.5), encoded by 696867.3.1521.peg.
- L-glutamate + proton -> 4-Aminobutanoate + Carbon dioxide in the cytosol. Glutamate Decarboxylase (EC 4.1.1.15), encoded by WP_001278580.1 or WP_000978691.1.
- 4-Aminobutanoate + 2-Oxoglutarate -> L-glutamate + Succinic semialdehyde in the cytosol. 4-aminobutyrate transaminase (EC 2.6.1.19), encoded by SEE18569_RS05275.
- 2 L-glutamate + Nicotinamide adenine dinucleotide phosphate <-> 2-Oxoglutarate + L-glutamine + proton + Nicotinamide adenine dinucleotide phosphate - reduced in the cytosol. L-Glutamate:NADP+ oxidoreductase (transaminating) (EC 1.4.1.13), encoded by SEE18569_RS02530 and (SEE18569_RS05475 or SEE18569_RS02525 or SEE18569_RS06200).
- 2-Oxoglutarate + L-glutamine + proton + Nicotinamide adenine dinucleotide - reduced -> 2 L-glutamate + Nicotinamide adenine dinucleotide in the cytosol. glutamate synthase (NADH2) (EC 1.4.1.13), encoded by 696867.3.3168_1.peg or 696867.3.3169_2.peg or 696867.3.4794_2.peg or 696867.3.525_2.peg.
- 1-Pyrroline-5-carboxylate + 2 Water + Nicotinamide adenine dinucleotide -> L-glutamate + proton + Nicotinamide adenine dinucleotide - reduced in the cytosol. 1-pyrroline-5-carboxylate dehydrogenase (EC 1.5.1.12), encoded by SEE18569_RS23775 or SEE18569_RS13895.
- L-Glutamate 5-semialdehyde + Water + Nicotinamide adenine dinucleotide -> L-glutamate + 2 proton + Nicotinamide adenine dinucleotide - reduced in the cytosol. 1-pyrroline-5-carboxylate dehydrogenase (EC 1.5.1.12), encoded by SEE18569_RS13895 or SEE18569_RS23775.

Genes: SEE18569_RS05275, 696867.3.1691.peg, SEE18569_RS03830, WP_000111274.1, 696867.3.2212_18.peg, WP_001278580.1, WP_000978691.1, SEE18569_RS05530, 696867.3.1521.peg, SEE18569_RS02530, SEE18569_RS05475, SEE18569_RS02525, SEE18569_RS06200, 696867.3.2073.peg, 696867.3.3168_1.peg, 696867.3.3169_2.peg, 696867.3.4794_2.peg, 696867.3.525_2.peg, SEE18569_RS23775, SEE18569_RS13895